A KEGG organism pathway
Organism: Azotobacter vinelandii CA (Prokaryotes > Bacteria > other Gammaproteobacteria > Azotobacter)
The steps and any description are KEGG's general ones. This genome's genes are matched to them by orthology.

Reaction sequence 1
1. D-Erythrose 4-phosphate <=> 4-Phospho-D-erythronate. D-Erythrose 4-phosphate + NAD+ + H2O <=> 4-Phospho-D-erythronate + NADH + H+ (R01825, EC 1.2.1.72). Catalysed by D-erythrose 4-phosphate dehydrogenase: epd (AvCA_05580).
2. 4-Phospho-D-erythronate <=> 2-Oxo-3-hydroxy-4-phosphobutanoate. 4-Phospho-D-erythronate + NAD+ <=> 2-Oxo-3-hydroxy-4-phosphobutanoate + NADH + H+ (R04210, EC 1.1.1.290). Catalysed by erythronate-4-phosphate dehydrogenase: AvCA_29870.
3. 2-Oxo-3-hydroxy-4-phosphobutanoate <=> O-Phospho-4-hydroxy-L-threonine. O-Phospho-4-hydroxy-L-threonine + 2-Oxoglutarate <=> 2-Oxo-3-hydroxy-4-phosphobutanoate + L-Glutamate (R05085, EC 2.6.1.52). Catalysed by phosphoserine aminotransferase: serC (AvCA_15820).
4. O-Phospho-4-hydroxy-L-threonine => 2-Amino-3-oxo-4-phosphonooxybutyrate. O-Phospho-4-hydroxy-L-threonine + NAD+ <=> 2-Amino-3-oxo-4-phosphonooxybutyrate + NADH + H+ (R05681, EC 1.1.1.262). Catalysed by 4-hydroxythreonine-4-phosphate dehydrogenase: pdxA (AvCA_46820).
5. 2-Amino-3-oxo-4-phosphonooxybutyrate => 3-Amino-2-oxopropyl phosphate. 2-Amino-3-oxo-4-phosphonooxybutyrate <=> 3-Amino-2-oxopropyl phosphate + CO2 (R07406, EC 1.1.1.262). Catalysed by 4-hydroxythreonine-4-phosphate dehydrogenase: pdxA.
6. 3-Amino-2-oxopropyl phosphate => Pyridoxine phosphate. 3-Amino-2-oxopropyl phosphate + 1-Deoxy-D-xylulose 5-phosphate <=> Pyridoxine phosphate + Orthophosphate + 2 H2O (R05838, EC 2.6.99.2). Catalysed by pyridoxine 5-phosphate synthase: pdxJ (AvCA_13830).
7. Pyridoxine phosphate => Pyridoxal phosphate. Pyridoxine phosphate + Oxygen <=> Hydrogen peroxide + Pyridoxal phosphate (R00278, EC 1.4.3.5). Catalysed by pyridoxamine 5'-phosphate oxidase: pdxH2 (AvCA_19500).

Further reactions
- O-Phospho-4-hydroxy-L-threonine => 4-Hydroxy-L-threonine. O-Phospho-4-hydroxy-L-threonine + H2O <=> 4-Hydroxy-L-threonine + Orthophosphate (R05086, EC 4.2.3.1). Catalysed by threonine synthase: thrC (AvCA_39480).
- Pyridoxine <=> Pyridoxal. Pyridoxine + Oxygen <=> Pyridoxal + Hydrogen peroxide (R01711, EC 1.4.3.5). Catalysed by pyridoxamine 5'-phosphate oxidase: pdxH2.
- Pyridoxamine phosphate => Pyridoxal phosphate. Pyridoxamine phosphate + H2O + Oxygen <=> Pyridoxal phosphate + Ammonia + Hydrogen peroxide (R00277, EC 1.4.3.5). Catalysed by pyridoxamine 5'-phosphate oxidase: pdxH2.
- Pyridoxamine <=> Pyridoxal. Pyridoxamine + H2O + Oxygen <=> Pyridoxal + Ammonia + Hydrogen peroxide (R01710, EC 1.4.3.5). Catalysed by pyridoxamine 5'-phosphate oxidase: pdxH2.

The pathway described above: Vitamin B6 metabolism - Azotobacter vinelandii CA
KEGG pathway avl00750
Class: Metabolism > Metabolism of cofactors and vitamins

Modules complete in this genome
- Pyridoxal phosphate biosynthesis, erythrose-4P => pyridoxal-P (M00124)
